Cardiolipin Biosynthesis CL(14:0/14:0/20:1(13Z)/24:0) (SMP0007407, PW008265)

Organism: Saccharomyces cerevisiae
Category: Metabolic

Summary:
The biosynthesis of cardiolipin (CL) begins in the endoplasmic reticulum. Glycerone phosphate interacts with an NADPH resulting in the release of NADP and glycerol 3-phosphate. Glycerol 3-phosphate reacts with glycerol-3-phosphate O-acyltransferase resulting in the release of 1-acyl-sn-glycerol 3-phosphate (lysophosphatidic acid or LysoPA). The resulting compound reacts with an acyl-CoA via lysophosphatidate acyltransferase, resulting in the release of a phosphatidic acid (PA or 1,2-diacyl-sn-glycerol 3-phosphate). Phosphatidic acid is transported to the mitochondrial outer membrane. Once in, it gets transported into the mitochondrial inner membrane. The phosphatidic acid reacts with cytidine triphosphate through a phosphatidate cytidyltransferase resulting in the release of a CDP-diacylglycerol (CDP-DG). The resulting compound reacts with a glycerol 3-phosphate through a CDP-diacylglycerol-glycerol-3-phosphate 3-phosphatidyltransferase resulting in the release of cytidine monophosphate and phosphatidylglycerophosphate (PGP). PGP reacts with phosphatidylglycerophosphatase GEP4 resulting in the release of phosphatidylglycerol (PG). PG reacts with a CDP-DG through a cardiolipin synthase resulting in the release of CL and cytidine monophosphate. Cardiolipin remodelling begins with the removal of an acyl chain to form 1-monolysocardiolipin (1-MLCL) via the lipase Cld1p. This is followed by the enzyme Taz1p transferring an acyl chain from a phospholipid (e.g. phosphatidylcholine) to reform cardiolipin.

Proteins:
Glycerol-3-phosphate O-acyltransferase 2 (GPT2, P36148); Glycerol-3-phosphate O-acyltransferase 1 (SCT1, P32784); acyl-CoA:lyso-phospholipid acyltransferase (ALE1, Q08548); Probable 1-acyl-sn-glycerol-3-phosphate acyltransferase (SLC1, P33333); Lipase 4 (TGL4, P36165); Lysophosphatidic acid:oleoyl-CoA acyltransferase 1 (LOA1, Q06508); Lipase 5 (TGL5, Q12043); CDP-diacylglycerol--glycerol-3-phosphate 3-phosphatidyltransferase (PGS1, P25578); Phosphatidate cytidylyltransferase, mitochondrial (TAM41, P53230); Phosphatidylglycerophosphatase GEP4, mitochondrial (GEP4, P38812); Protein UPS1, mitochondrial (UPS1, Q05776); Mitochondrial distribution and morphology protein 34 (MDM34, P53083); Phosphatidate cytidylyltransferase (CDS1, P38221); Mitochondrial distribution and morphology protein 35 (MDM35, O60200); Maintenance of mitochondrial morphology protein 1 (MMM1, P41800); Mitochondrial distribution and morphology protein 10 (MDM10, P18409); Mitochondrial distribution and morphology protein 12 (MDM12, Q92328); Cardiolipin synthase (CMP-forming) (CRD1, Q07560); lipase Cldp1 (CENPK1137D_3078, N1P9W4); transacylase Taz1p (CENPK1137D_1833, N1NWI7)

Metabolites:
(2E)-Hexadecenoyl-CoA; 1-MLCL(0:0/16:0/16:0/16:0); 1-palmitoylglycerol 3-phosphate; 2-MLCL(16:0/16:0/16:0/0:0); CDP-DG(14:0/14:0); CDP-DG(20:1(13Z)/24:0); CL(14:0/14:0/20:1(13Z)/24:0); Coenzyme A; Cytidine monophosphate; Cytidine triphosphate; Glycerol 3-phosphate; Glycerone phosphate; Hydrogen Ion; NADP; NADPH; PA(14:0/14:0); PG(14:0/14:0); PGP(14:0/14:0); Palmityl-CoA; Phosphate; Pyrophosphate; Water

Reactions and transport:
1. Hydrogen Ion + Glycerone phosphate + NADPH => NADP + Glycerol 3-phosphate
2. (2E)-Hexadecenoyl-CoA + Glycerol 3-phosphate => Coenzyme A + 1-palmitoylglycerol 3-phosphate; enzyme: Glycerol-3-phosphate O-acyltransferase (GPT2, SCT1)
3. Palmityl-CoA + 1-palmitoylglycerol 3-phosphate => Coenzyme A + PA(14:0/14:0); enzyme: oleoyl-CoA: lysophosphatidate acyltransferase (LOA1, ALE1, TGL4, SLC1, TGL5)
4. Transport: PA(14:0/14:0) [Mitochondrial Outer Membrane] => PA(14:0/14:0) [Inner Membrane]; transporter: Ups1/Mdm35p heterodimer (UPS1, MDM35)
5. Transport: PA(14:0/14:0) [Endoplasmic Reticulum] => PA(14:0/14:0) [Mitochondrial Outer Membrane]; transporter: ERMES COMPLEX (MMM1, MDM12, MDM10, MDM34)
6. PA(14:0/14:0) + Cytidine triphosphate + Hydrogen Ion => CDP-DG(14:0/14:0) + Pyrophosphate; enzyme: Phosphatidate cytidylyltransferase (CDS1, TAM41); EC 2.7.7.41
7. CDP-DG(14:0/14:0) + Glycerol 3-phosphate => Cytidine monophosphate + Hydrogen Ion + PGP(14:0/14:0); enzyme: CDP-diacylglycerol--glycerol-3-phosphate 3-phosphatidyltransferase (PGS1); EC 2.7.8.5
8. Water + PGP(14:0/14:0) => PG(14:0/14:0) + Phosphate; enzyme: Phosphatidylglycerophosphatase GEP4, mitochondrial (GEP4); EC 3.1.3.27
9. CDP-DG(20:1(13Z)/24:0) + PG(14:0/14:0) => Cytidine monophosphate + CL(14:0/14:0/20:1(13Z)/24:0) + Hydrogen Ion; enzyme: Cardiolipin synthase (CMP-forming) (CRD1); EC 2.7.8.41
10. CL(14:0/14:0/20:1(13Z)/24:0) => CL(14:0/14:0/20:1(13Z)/24:0) (the change is not specified)
11. CL(14:0/14:0/20:1(13Z)/24:0) => 1-MLCL(0:0/16:0/16:0/16:0); enzyme: lipase Cldp1 (CENPK1137D_3078)
12. 1-MLCL(0:0/16:0/16:0/16:0) => 2-MLCL(16:0/16:0/16:0/0:0)
13. 2-MLCL(16:0/16:0/16:0/0:0) => 2-MLCL(16:0/16:0/16:0/0:0) (the change is not specified)
14. 2-MLCL(16:0/16:0/16:0/0:0) => CL(14:0/14:0/20:1(13Z)/24:0); enzyme: transacylase Taz1p (CENPK1137D_1833)